Fructose and mannose metabolism in Escherichia coli KTE117
Subsystem of AGORA2 Escherichia coli KTE117, a genome-scale metabolic model of Escherichia coli KTE117, version 2.01. It holds 29 reactions and 58 genes.

reaction | equation | compartment | EC | gene rule | PMID
ATP:D-allose 6-phosphotransferase | D-Allose + ATP <-> ADP + D-Allose 6-phosphate + H+ | cytosol | - | WP_001612822.1 | -
alpha-D-mannosyl-3-phosphoglycerate phosphohydrolase | 2-(alpha-D-Mannosyl)-3-phosphoglycerate + H2O <-> H+ + 2(alpha-D-Mannosyl)-D-glycerate + phosphate | cytosol | - | WP_001295884.1 | -
ATP:erythritol 4-phosphotransferase | ATP + Erythritol <-> ADP + D-Erythritol 4-phosphate | cytosol | - | WIG_RS02570 or WP_000136788.1 | -
Fructose-2, 6-Bisphosphate 2-Phosphatase | beta-D-fructofuranose 2,6-bisphosphate(4-) + H2O -> D-Fructose 6-phosphate + phosphate | cytosol | 3.1.3.46 | WIG_RS19570 | -
ADP:D-fructose-6-phosphate 1-phosphotransferase | ADP + D-Fructose 6-phosphate <-> AMP + D-Fructose 1,6-bisphosphate + H+ | cytosol | - | WP_001612093.1 or WP_001300603.1 or WIG_RS03390 | -
mannitol-1-phosphate 5-dehydrogenase | D-Mannitol 1-phosphate + NAD+ <-> D-Fructose 6-phosphate + H+ + NADH | cytosol | 1.1.1.17 | (WP_071589594.1 or WP_071589657.1 or WP_071589599.1 or WP_001614087.1 or WP_071589601.1 or WP_071525581.1 or WIG_RS04125 or WP_071589595.1 or WP_071589600.1 or WP_071525045.1) or (WP_071589599.1 or WP_001614087.1 or WP_071589657.1 or WP_071589594.1 or WP_071589595.1 or WP_071589600.1 or WP_071525045.1 or WP_071525581.1 or WIG_RS04125 or WP_071589601.1) | -
Mannose-6-Phosphate Isomerase | D-Mannose 6-phosphate <-> D-Fructose 6-phosphate | cytosol | 5.3.1.8 | WIG_RS13650 or WIG_RS11535 or WP_001613142.1 | -
sorbitol-6-phosphate dehydrogenase | NAD+ + D-Sorbitol 6-phosphate <-> D-Fructose 6-phosphate + H+ + NADH | cytosol | 1.1.1.140 | (WP_001195416.1 or WIG_RS08565 or WIG_RS02080) or (WP_001195416.1 or WIG_RS08565 or WIG_RS02080) | -
L-fucose isomerase | L-fucose <-> L-fuculose | cytosol | 5.3.1.25 | WIG_RS08095 or WP_000724153.1 | -
L-fuculokinase | ATP + L-fuculose -> ADP + L-Fuculose 1-phosphate + H+ | cytosol | 2.7.1.51 | WIG_RS08090 or WP_000808388.1 | -
L-fuculose 1-phosphate aldolase | L-Fuculose 1-phosphate <-> Dihydroxyacetone phosphate + (S)-lactaldehyde | cytosol | 4.1.2.17 | (WIG_RS08105 or WIG_RS00705) or WIG_RS06395 | -
D-Fructose 1-Phosphate D-Glyceraldehyde-3-Phosphate-Lyase | D-Fructose 1-phosphate <-> Dihydroxyacetone phosphate + D-Glyceraldehyde | cytosol | 4.1.2.13 | WIG_RS07440 or WP_000440775.1 | -
Rhamnulose-1-phosphate aldolase | L-Rhamnulose 1-phosphate <-> Dihydroxyacetone phosphate + (S)-lactaldehyde | cytosol | 4.1.2.19 | WP_001612104.1 or WIG_RS02685 | -
Triokinase | ATP + D-Glyceraldehyde -> ADP + Glyceraldehyde 3-phosphate + H+ | cytosol | 2.7.1.28 | WIG_RS19365 | -
Fucokinase | ATP + L-fucose -> ADP + L-Fucose 1-phosphate + H+ | cytosol | 2.7.1.52 | WP_000091263.1 or WIG_RS10960 | -
Hexokinase (D-Mannose:ATP) | ATP + D-Mannose -> ADP + H+ + D-Mannose 6-phosphate | cytosol | 2.7.1.1, 2.7.1.7 | - | -
Phosphomannomutase | D-Mannose 1-phosphate <-> D-Mannose 6-phosphate | cytosol | 5.4.2.8 | WIG_RS11540 | -
Mannose-1-Phosphate Guanylyltransferase (GDP) | GDP + H+ + D-Mannose 1-phosphate -> GDP-alpha-D-mannose(2-) + phosphate | cytosol | 2.7.7.22 | WIG_RS11535 or WIG_RS11535 | -
GDP-D-Mannose Dehydratase | GDP-alpha-D-mannose(2-) -> GDP-4-dehydro-6-deoxy-alpha-D-mannose(2-) + H2O | cytosol | 4.2.1.47 | WIG_RS11515 or WP_000048190.1 | -
GDP-L-Fucose Synthase | GDP-4-dehydro-6-deoxy-alpha-D-mannose(2-) + H+ + NADPH -> GDP-L-fucose(2-) + NADP+ | cytosol | 1.1.1.271 | WIG_RS11520 | -
Alpha-galactosidase (EC 3.2.1.22) | H2O + mannotriose (beta-1,4) <-> D-Galactose + Melibiose | cytosol | 3.2.1.22 | WIG_RS01570 | -
mannitol 1 phosphatase | H2O + D-Mannitol 1-phosphate -> D-Mannitol + phosphate | cytosol | - | WIG_RS17020 | -
L-rhamnose isomerase | L-Rhamnose <-> L-Rhamnulose | cytosol | 5.3.1.14 | (WP_001612105.1 or WIG_RS02680) or (WP_001612105.1 or WIG_RS02680) | -
rhamnulokinase | ATP + L-Rhamnulose -> ADP + H+ + L-Rhamnulose 1-phosphate | cytosol | 2.7.1.5 | WIG_RS02675 or WP_001612106.1 | -
salicylaldehyde:NAD+ oxidoreductase | H2O + NAD+ + Salicylaldehyde <-> 2 H+ + NADH + Salicylic acid, o-Hydroxybenzoic acid | cytosol | - | WIG_RS05035 or WP_000799956.1 or WP_001289165.1 | -
L-sorbose 1-phosphate reductase | NADPH + L-Sorbose 1-phosphate <-> NADP+ + D-Sorbitol 6-phosphate | cytosol | 1.1.1.- | WP_001612153.1 or WIG_RS02105 | -
xylose isomerase | D-glucose <-> D-Fructose | cytosol | 5.3.1.5 | (WP_001149592.1 or WIG_RS04250) or (WIG_RS02060 or WP_000789986.1) | -
Hexokinase (D-Fructose:ATP) | ATP + D-Fructose -> ADP + D-Fructose 6-phosphate + H+ | cytosol | 2.7.1.1, 2.7.1.4 | - | -
Ketohexokinase | ATP + D-Fructose -> ADP + D-Fructose 1-phosphate + H+ | cytosol | 2.7.1.3 | WIG_RS02320 | -